A KEGG organism pathway
Organism: Escherichia coli NA114 (UPEC) (Prokaryotes > Bacteria > Enterobacteria > Escherichia)
Projected from a reference pathway through KEGG orthologs, so not all of it need apply to this organism.

[Reactions]
* L-Aspartate => 4-Phospho-L-aspartate. ATP + L-Aspartate <=> ADP + 4-Phospho-L-aspartate (R00480, EC 2.7.2.4). Catalysed by aspartate kinase: lysC (ECNA114_4180); bifunctional aspartokinase / homoserine dehydrogenase 1: thrA (ECNA114_4646); bifunctional aspartokinase / homoserine dehydrogenase 2: metL (ECNA114_4079).
* Sulfate => Adenylyl sulfate. ATP + Sulfate <=> Diphosphate + Adenylyl sulfate (R00529, EC 2.7.7.4). Catalysed by sulfate adenylyltransferase subunit 1: cysN (ECNA114_2790); sulfate adenylyltransferase subunit 2: cysD (ECNA114_2791).
* Pyruvate + L-Aspartate 4-semialdehyde => (2S,4S)-4-Hydroxy-2,3,4,5-tetrahydrodipicolinate. L-Aspartate 4-semialdehyde + Pyruvate <=> (2S,4S)-4-Hydroxy-2,3,4,5-tetrahydrodipicolinate + H2O (R10147, EC 4.3.3.7). Catalysed by 4-hydroxy-tetrahydrodipicolinate synthase: ECNA114_0055, ECNA114_0614, dapA (ECNA114_2563).
* (2S,4S)-4-Hydroxy-2,3,4,5-tetrahydrodipicolinate => 2,3,4,5-Tetrahydrodipicolinate. 2,3,4,5-Tetrahydrodipicolinate + NAD+ + H2O <=> (2S,4S)-4-Hydroxy-2,3,4,5-tetrahydrodipicolinate + NADH + H+ (R04198, EC 1.17.1.8). Catalysed by 4-hydroxy-tetrahydrodipicolinate reductase: dapB (ECNA114_0016).
* (2S,4S)-4-Hydroxy-2,3,4,5-tetrahydrodipicolinate => 2,3,4,5-Tetrahydrodipicolinate. 2,3,4,5-Tetrahydrodipicolinate + NADP+ + H2O <=> (2S,4S)-4-Hydroxy-2,3,4,5-tetrahydrodipicolinate + NADPH + H+ (R04199, EC 1.17.1.8). Catalysed by 4-hydroxy-tetrahydrodipicolinate reductase: dapB.

[Other genes on the map]
* asd (ECNA114_3543): Aspartate-semialdehyde dehydrogenase [K00133; EC 1.2.1.11]

Name of this pathway: Monobactam biosynthesis - Escherichia coli NA114 (UPEC)
KEGG pathway ena00261
Class: Metabolism > Biosynthesis of other secondary metabolites
